Path2Models BMID000000141380: Aflatoxin biosynthesis
Organism: Granulicella tundricola MP5ACTX9
1 reaction and 4 genes.
The model assigns no subsystems; reactions are grouped by the KEGG pathway of their KEGG reaction, so a group may be only a fragment of its pathway. Arrows are two-way because the pipeline did not curate directions.

- H(+) + malonyl-CoA(5-) + ADP + phosphate ⇌ acetyl-CoA(4-) + ATP + bicarbonate in the intracellular. Acetyl-CoA:carbon-dioxide ligase (ADP-forming) (EC 6.4.1.2), encoded by AciX9_1888 or AciX9_1889 or AciX9_2198 or AciX9_3747. KEGG R00742.

Genes: AciX9_1888, AciX9_1889, AciX9_2198, AciX9_3747